A KEGG organism pathway
Organism: Burkholderia multivorans DDS 15A-1 (Prokaryotes > Bacteria > Betaproteobacteria > Burkholderia) (part 1 of 10)
Genes are placed on KEGG's reference pathway by orthology. The organism may not use every step.

Reaction sequence 1:
1. Acetyl-[acyl-carrier protein] + Malonyl-[acyl-carrier protein] <=> Acetoacetyl-[acp]. Acetyl-[acyl-carrier protein] + Malonyl-[acyl-carrier protein] <=> Acetoacetyl-[acp] + CO2 + Acyl-carrier protein (R04355, EC 2.3.1.179). Catalysed by 3-oxoacyl-[acyl-carrier-protein] synthase II: fabF (DM80_516).
2. Acetoacetyl-[acp] <=> (3R)-3-Hydroxybutanoyl-[acyl-carrier protein]. (3R)-3-Hydroxybutanoyl-[acyl-carrier protein] + NADP+ <=> Acetoacetyl-[acp] + NADPH + H+ (R04533, EC 1.1.1.100). Catalysed by 3-oxoacyl-[acyl-carrier protein] reductase: DM80_238, DM80_2483, DM80_2543, DM80_2594, DM80_2671, DM80_4264, DM80_5148, fabG (DM80_518), DM80_5188.
3. (3R)-3-Hydroxybutanoyl-[acyl-carrier protein] <=> But-2-enoyl-[acyl-carrier protein]. (3R)-3-Hydroxybutanoyl-[acyl-carrier protein] <=> But-2-enoyl-[acyl-carrier protein] + H2O (R04428, EC 4.2.1.59). Catalysed by 3-hydroxyacyl-[acyl-carrier-protein] dehydratase: fabZ (DM80_2967).
4. But-2-enoyl-[acyl-carrier protein] <=> Butyryl-[acp]. Butyryl-[acp] + NAD+ <=> But-2-enoyl-[acyl-carrier protein] + NADH + H+ (R04429, EC 1.3.1.9). Catalysed by enoyl-[acyl-carrier protein] reductase I: DM80_6190; enoyl-[acyl-carrier protein] reductase / trans-2-enoyl-CoA reductase (NAD+): DM80_4705. Alternatively: Butyryl-[acp] + NADP+ <=> But-2-enoyl-[acyl-carrier protein] + NADPH + H+ (R04430, EC 1.3.1.10). Catalysed by enoyl-[acyl-carrier protein] reductase I: DM80_6190.
5. Butyryl-[acp] + Malonyl-[acyl-carrier protein] <=> 3-Oxohexanoyl-[acp]. Butyryl-[acp] + Malonyl-[acyl-carrier protein] <=> 3-Oxohexanoyl-[acp] + CO2 + Acyl-carrier protein (R04952, EC 2.3.1.179). Catalysed by 3-oxoacyl-[acyl-carrier-protein] synthase II: fabF.
6. 3-Oxohexanoyl-[acp] <=> (3R)-3-Hydroxyhexanoyl-[acyl-carrier protein]. (3R)-3-Hydroxyhexanoyl-[acyl-carrier protein] + NADP+ <=> 3-Oxohexanoyl-[acp] + NADPH + H+ (R04953, EC 1.1.1.100). Catalysed by 3-oxoacyl-[acyl-carrier protein] reductase: DM80_238, DM80_2483, DM80_2543, DM80_2594, DM80_2671, DM80_4264, DM80_5148, fabG, DM80_5188.
7. (3R)-3-Hydroxyhexanoyl-[acyl-carrier protein] <=> trans-Hex-2-enoyl-[acp]. (3R)-3-Hydroxyhexanoyl-[acyl-carrier protein] <=> trans-Hex-2-enoyl-[acp] + H2O (R04954, EC 4.2.1.59). Catalysed by 3-hydroxyacyl-[acyl-carrier-protein] dehydratase: fabZ.
8. trans-Hex-2-enoyl-[acp] <=> Hexanoyl-[acp]. Hexanoyl-[acp] + NAD+ <=> trans-Hex-2-enoyl-[acp] + NADH + H+ (R04955, EC 1.3.1.9). Catalysed by enoyl-[acyl-carrier protein] reductase I: DM80_6190; enoyl-[acyl-carrier protein] reductase / trans-2-enoyl-CoA reductase (NAD+): DM80_4705. Alternatively: Hexanoyl-[acp] + NADP+ <=> trans-Hex-2-enoyl-[acp] + NADPH + H+ (R04956, EC 1.3.1.10). Catalysed by enoyl-[acyl-carrier protein] reductase I: DM80_6190.
9. Hexanoyl-[acp] + Malonyl-[acyl-carrier protein] <=> 3-Oxooctanoyl-[acp]. Hexanoyl-[acp] + Malonyl-[acyl-carrier protein] <=> 3-Oxooctanoyl-[acp] + CO2 + Acyl-carrier protein (R04957, EC 2.3.1.179). Catalysed by 3-oxoacyl-[acyl-carrier-protein] synthase II: fabF.
10. 3-Oxooctanoyl-[acp] <=> (3R)-3-Hydroxyoctanoyl-[acyl-carrier protein]. (3R)-3-Hydroxyoctanoyl-[acyl-carrier protein] + NADP+ <=> 3-Oxooctanoyl-[acp] + NADPH + H+ (R04536, EC 1.1.1.100). Catalysed by 3-oxoacyl-[acyl-carrier protein] reductase: DM80_238, DM80_2483, DM80_2543, DM80_2594, DM80_2671, DM80_4264, DM80_5148, fabG, DM80_5188.
11. (3R)-3-Hydroxyoctanoyl-[acyl-carrier protein] <=> trans-Oct-2-enoyl-[acp]. (3R)-3-Hydroxyoctanoyl-[acyl-carrier protein] <=> trans-Oct-2-enoyl-[acp] + H2O (R04537, EC 4.2.1.59). Catalysed by 3-hydroxyacyl-[acyl-carrier-protein] dehydratase: fabZ.
12. trans-Oct-2-enoyl-[acp] <=> Octanoyl-[acp]. Octanoyl-[acp] + NAD+ <=> trans-Oct-2-enoyl-[acp] + NADH + H+ (R04958, EC 1.3.1.9). Catalysed by enoyl-[acyl-carrier protein] reductase I: DM80_6190; enoyl-[acyl-carrier protein] reductase / trans-2-enoyl-CoA reductase (NAD+): DM80_4705. Alternatively: Octanoyl-[acp] + NADP+ <=> trans-Oct-2-enoyl-[acp] + NADPH + H+ (R04959, EC 1.3.1.10). Catalysed by enoyl-[acyl-carrier protein] reductase I: DM80_6190.
13. Octanoyl-[acp] + Malonyl-[acyl-carrier protein] <=> 3-Oxodecanoyl-[acp]. Octanoyl-[acp] + Malonyl-[acyl-carrier protein] <=> 3-Oxodecanoyl-[acp] + CO2 + Acyl-carrier protein (R04960, EC 2.3.1.179). Catalysed by 3-oxoacyl-[acyl-carrier-protein] synthase II: fabF.
14. 3-Oxodecanoyl-[acp] <=> (3R)-3-Hydroxydecanoyl-[acyl-carrier protein]. (3R)-3-Hydroxydecanoyl-[acyl-carrier protein] + NADP+ <=> 3-Oxodecanoyl-[acp] + NADPH (R04534, EC 1.1.1.100). Catalysed by 3-oxoacyl-[acyl-carrier protein] reductase: DM80_238, DM80_2483, DM80_2543, DM80_2594, DM80_2671, DM80_4264, DM80_5148, fabG, DM80_5188.
15. (3R)-3-Hydroxydecanoyl-[acyl-carrier protein] <=> trans-Dec-2-enoyl-[acp]. (3R)-3-Hydroxydecanoyl-[acyl-carrier protein] <=> trans-Dec-2-enoyl-[acp] + H2O (R04535, EC 4.2.1.59). Catalysed by 3-hydroxyacyl-[acyl-carrier-protein] dehydratase: fabZ.
16. trans-Dec-2-enoyl-[acp] <=> Decanoyl-[acp]. Decanoyl-[acp] + NAD+ <=> trans-Dec-2-enoyl-[acp] + NADH + H+ (R04961, EC 1.3.1.9). Catalysed by enoyl-[acyl-carrier protein] reductase I: DM80_6190; enoyl-[acyl-carrier protein] reductase / trans-2-enoyl-CoA reductase (NAD+): DM80_4705. Alternatively: Decanoyl-[acp] + NADP+ <=> trans-Dec-2-enoyl-[acp] + NADPH + H+ (R04962, EC 1.3.1.10). Catalysed by enoyl-[acyl-carrier protein] reductase I: DM80_6190.
17. Decanoyl-[acp] + Malonyl-[acyl-carrier protein] <=> 3-Oxododecanoyl-[acp]. Decanoyl-[acp] + Malonyl-[acyl-carrier protein] <=> 3-Oxododecanoyl-[acp] + CO2 + Acyl-carrier protein (R04963, EC 2.3.1.179). Catalysed by 3-oxoacyl-[acyl-carrier-protein] synthase II: fabF.
18. 3-Oxododecanoyl-[acp] <=> (3R)-3-Hydroxydodecanoyl-[acyl-carrier protein]. (3R)-3-Hydroxydodecanoyl-[acyl-carrier protein] + NADP+ <=> 3-Oxododecanoyl-[acp] + NADPH + H+ (R04964, EC 1.1.1.100). Catalysed by 3-oxoacyl-[acyl-carrier protein] reductase: DM80_238, DM80_2483, DM80_2543, DM80_2594, DM80_2671, DM80_4264, DM80_5148, fabG, DM80_5188.
19. (3R)-3-Hydroxydodecanoyl-[acyl-carrier protein] <=> trans-Dodec-2-enoyl-[acp]. (3R)-3-Hydroxydodecanoyl-[acyl-carrier protein] <=> trans-Dodec-2-enoyl-[acp] + H2O (R04965, EC 4.2.1.59). Catalysed by 3-hydroxyacyl-[acyl-carrier-protein] dehydratase: fabZ.
20. trans-Dodec-2-enoyl-[acp] <=> Dodecanoyl-[acyl-carrier protein]. Dodecanoyl-[acyl-carrier protein] + NAD+ <=> trans-Dodec-2-enoyl-[acp] + NADH + H+ (R04724, EC 1.3.1.9). Catalysed by enoyl-[acyl-carrier protein] reductase I: DM80_6190; enoyl-[acyl-carrier protein] reductase / trans-2-enoyl-CoA reductase (NAD+): DM80_4705. Alternatively: Dodecanoyl-[acyl-carrier protein] + NADP+ <=> trans-Dodec-2-enoyl-[acp] + NADPH + H+ (R04725, EC 1.3.1.10). Catalysed by enoyl-[acyl-carrier protein] reductase I: DM80_6190.
21. Dodecanoyl-[acyl-carrier protein] + Malonyl-[acyl-carrier protein] <=> 3-Oxotetradecanoyl-[acp]. Dodecanoyl-[acyl-carrier protein] + Malonyl-[acyl-carrier protein] <=> 3-Oxotetradecanoyl-[acp] + CO2 + Acyl-carrier protein (R04726, EC 2.3.1.179). Catalysed by 3-oxoacyl-[acyl-carrier-protein] synthase II: fabF.
22. 3-Oxotetradecanoyl-[acp] <=> (3R)-3-Hydroxytetradecanoyl-[acyl-carrier protein]. (3R)-3-Hydroxytetradecanoyl-[acyl-carrier protein] + NADP+ <=> 3-Oxotetradecanoyl-[acp] + NADPH + H+ (R04566, EC 1.1.1.100). Catalysed by 3-oxoacyl-[acyl-carrier protein] reductase: DM80_238, DM80_2483, DM80_2543, DM80_2594, DM80_2671, DM80_4264, DM80_5148, fabG, DM80_5188.
23. (3R)-3-Hydroxytetradecanoyl-[acyl-carrier protein] <=> trans-Tetradec-2-enoyl-[acp]. (3R)-3-Hydroxytetradecanoyl-[acyl-carrier protein] <=> trans-Tetradec-2-enoyl-[acp] + H2O (R04568, EC 4.2.1.59). Catalysed by 3-hydroxyacyl-[acyl-carrier-protein] dehydratase: fabZ.
24. trans-Tetradec-2-enoyl-[acp] <=> Tetradecanoyl-[acp]. Tetradecanoyl-[acp] + NAD+ <=> trans-Tetradec-2-enoyl-[acp] + NADH + H+ (R04966, EC 1.3.1.9). Catalysed by enoyl-[acyl-carrier protein] reductase I: DM80_6190; enoyl-[acyl-carrier protein] reductase / trans-2-enoyl-CoA reductase (NAD+): DM80_4705. Alternatively: Tetradecanoyl-[acp] + NADP+ <=> trans-Tetradec-2-enoyl-[acp] + NADPH + H+ (R04967, EC 1.3.1.10). Catalysed by enoyl-[acyl-carrier protein] reductase I: DM80_6190.
25. Tetradecanoyl-[acp] + Malonyl-[acyl-carrier protein] <=> 3-Oxohexadecanoyl-[acp]. Tetradecanoyl-[acp] + Malonyl-[acyl-carrier protein] <=> 3-Oxohexadecanoyl-[acp] + CO2 + Acyl-carrier protein (R04968, EC 2.3.1.179). Catalysed by 3-oxoacyl-[acyl-carrier-protein] synthase II: fabF.
26. 3-Oxohexadecanoyl-[acp] <=> (3R)-3-Hydroxypalmitoyl-[acyl-carrier protein]. (3R)-3-Hydroxypalmitoyl-[acyl-carrier protein] + NADP+ <=> 3-Oxohexadecanoyl-[acp] + NADPH + H+ (R04543, EC 1.1.1.100). Catalysed by 3-oxoacyl-[acyl-carrier protein] reductase: DM80_238, DM80_2483, DM80_2543, DM80_2594, DM80_2671, DM80_4264, DM80_5148, fabG, DM80_5188.
27. (3R)-3-Hydroxypalmitoyl-[acyl-carrier protein] <=> trans-Hexadec-2-enoyl-[acp]. (3R)-3-Hydroxypalmitoyl-[acyl-carrier protein] <=> trans-Hexadec-2-enoyl-[acp] + H2O (R04544, EC 4.2.1.59). Catalysed by 3-hydroxyacyl-[acyl-carrier-protein] dehydratase: fabZ.
28. trans-Hexadec-2-enoyl-[acp] <=> Hexadecanoyl-[acp]. Hexadecanoyl-[acp] + NAD+ <=> trans-Hexadec-2-enoyl-[acp] + NADH + H+ (R04969, EC 1.3.1.9). Catalysed by enoyl-[acyl-carrier protein] reductase I: DM80_6190; enoyl-[acyl-carrier protein] reductase / trans-2-enoyl-CoA reductase (NAD+): DM80_4705. Alternatively: Hexadecanoyl-[acp] + NADP+ <=> trans-Hexadec-2-enoyl-[acp] + NADPH + H+ (R04970, EC 1.3.1.10). Catalysed by enoyl-[acyl-carrier protein] reductase I: DM80_6190.

Reaction sequence 2:
1. Palmitoyl-CoA <=> trans-Hexadec-2-enoyl-CoA. Palmitoyl-CoA + FAD <=> trans-Hexadec-2-enoyl-CoA + FADH2 (R01279, EC 1.3.8.7). Catalysed by acyl-CoA dehydrogenase: DM80_1410, DM80_3329, DM80_3557, DM80_4484.
2. trans-Hexadec-2-enoyl-CoA <=> (S)-3-Hydroxyhexadecanoyl-CoA. (S)-3-Hydroxyhexadecanoyl-CoA <=> trans-Hexadec-2-enoyl-CoA + H2O (R04738, EC 4.2.1.17). Catalysed by enoyl-CoA hydratase: DM80_1131.
3. (S)-3-Hydroxyhexadecanoyl-CoA <=> 3-Oxopalmitoyl-CoA. (S)-3-Hydroxyhexadecanoyl-CoA + NAD+ <=> 3-Oxopalmitoyl-CoA + NADH + H+ (R04737, EC 1.1.1.35). Catalysed by 3-hydroxyacyl-CoA dehydrogenase: DM80_2038, DM80_2195, DM80_3120.
4. 3-Oxopalmitoyl-CoA <=> Tetradecanoyl-CoA + Acetyl-CoA. Tetradecanoyl-CoA + Acetyl-CoA <=> CoA + 3-Oxopalmitoyl-CoA (R03991, EC 2.3.1.16). Catalysed by acetyl-CoA acyltransferase: DM80_2196.
5. Tetradecanoyl-CoA <=> trans-Tetradec-2-enoyl-CoA. Tetradecanoyl-CoA + FAD <=> trans-Tetradec-2-enoyl-CoA + FADH2 (R03990, EC 1.3.8.7). Catalysed by acyl-CoA dehydrogenase: DM80_1410, DM80_3329, DM80_3557, DM80_4484.
6. trans-Tetradec-2-enoyl-CoA <=> (S)-3-Hydroxytetradecanoyl-CoA. (S)-3-Hydroxytetradecanoyl-CoA <=> trans-Tetradec-2-enoyl-CoA + H2O (R04740, EC 4.2.1.17). Catalysed by enoyl-CoA hydratase: DM80_1131.
7. (S)-3-Hydroxytetradecanoyl-CoA <=> 3-Oxotetradecanoyl-CoA. (S)-3-Hydroxytetradecanoyl-CoA + NAD+ <=> 3-Oxotetradecanoyl-CoA + NADH (R04739, EC 1.1.1.35). Catalysed by 3-hydroxyacyl-CoA dehydrogenase: DM80_2038, DM80_2195, DM80_3120.
8. 3-Oxotetradecanoyl-CoA <=> Lauroyl-CoA + Acetyl-CoA. Lauroyl-CoA + Acetyl-CoA <=> CoA + 3-Oxotetradecanoyl-CoA (R03858, EC 2.3.1.16). Catalysed by acetyl-CoA acyltransferase: DM80_2196.
9. Lauroyl-CoA <=> 2-trans-Dodecenoyl-CoA. Lauroyl-CoA + FAD <=> 2-trans-Dodecenoyl-CoA + FADH2 (R03857, EC 1.3.8.7). Catalysed by acyl-CoA dehydrogenase: DM80_1410, DM80_3329, DM80_3557, DM80_4484.
10. 2-trans-Dodecenoyl-CoA <=> (S)-3-Hydroxydodecanoyl-CoA. (S)-3-Hydroxydodecanoyl-CoA <=> 2-trans-Dodecenoyl-CoA + H2O (R04170, EC 4.2.1.17). Catalysed by enoyl-CoA hydratase: DM80_1131.
11. (S)-3-Hydroxydodecanoyl-CoA <=> 3-Oxododecanoyl-CoA. (S)-3-Hydroxydodecanoyl-CoA + NAD+ <=> 3-Oxododecanoyl-CoA + NADH + H+ (R04741, EC 1.1.1.35). Catalysed by 3-hydroxyacyl-CoA dehydrogenase: DM80_2038, DM80_2195, DM80_3120.
12. 3-Oxododecanoyl-CoA <=> Decanoyl-CoA + Acetyl-CoA. Decanoyl-CoA + Acetyl-CoA <=> CoA + 3-Oxododecanoyl-CoA (R04742, EC 2.3.1.16). Catalysed by acetyl-CoA acyltransferase: DM80_2196.
13. Decanoyl-CoA <=> trans-Dec-2-enoyl-CoA. Decanoyl-CoA + FAD <=> trans-Dec-2-enoyl-CoA + FADH2 (R04754, EC 1.3.8.7). Catalysed by acyl-CoA dehydrogenase: DM80_1410, DM80_3329, DM80_3557, DM80_4484.
14. trans-Dec-2-enoyl-CoA <=> (S)-Hydroxydecanoyl-CoA. (S)-Hydroxydecanoyl-CoA <=> trans-Dec-2-enoyl-CoA + H2O (R04744, EC 4.2.1.17). Catalysed by enoyl-CoA hydratase: DM80_1131.
15. (S)-Hydroxydecanoyl-CoA <=> 3-Oxodecanoyl-CoA. (S)-Hydroxydecanoyl-CoA + NAD+ <=> 3-Oxodecanoyl-CoA + NADH + H+ (R04743, EC 1.1.1.35). Catalysed by 3-hydroxyacyl-CoA dehydrogenase: DM80_2038, DM80_2195, DM80_3120.
16. 3-Oxodecanoyl-CoA <=> Octanoyl-CoA + Acetyl-CoA. Octanoyl-CoA + Acetyl-CoA <=> CoA + 3-Oxodecanoyl-CoA (R03778, EC 2.3.1.16). Catalysed by acetyl-CoA acyltransferase: DM80_2196.
17. Octanoyl-CoA <=> trans-Oct-2-enoyl-CoA. Octanoyl-CoA + FAD <=> trans-Oct-2-enoyl-CoA + FADH2 (R03777, EC 1.3.8.7). Catalysed by acyl-CoA dehydrogenase: DM80_1410, DM80_3329, DM80_3557, DM80_4484.
18. trans-Oct-2-enoyl-CoA <=> (S)-3-Hydroxyoctanoyl-CoA. (S)-3-Hydroxyoctanoyl-CoA <=> trans-Oct-2-enoyl-CoA + H2O (R04746, EC 4.2.1.17). Catalysed by enoyl-CoA hydratase: DM80_1131.
19. (S)-3-Hydroxyoctanoyl-CoA <=> 3-Oxooctanoyl-CoA. (S)-3-Hydroxyoctanoyl-CoA + NAD+ <=> 3-Oxooctanoyl-CoA + NADH + H+ (R04745, EC 1.1.1.35). Catalysed by 3-hydroxyacyl-CoA dehydrogenase: DM80_2038, DM80_2195, DM80_3120.
20. 3-Oxooctanoyl-CoA <=> Hexanoyl-CoA + Acetyl-CoA. Hexanoyl-CoA + Acetyl-CoA <=> CoA + 3-Oxooctanoyl-CoA (R04747, EC 2.3.1.16). Catalysed by acetyl-CoA acyltransferase: DM80_2196.
21. Hexanoyl-CoA <=> trans-Hex-2-enoyl-CoA. Hexanoyl-CoA + FAD <=> trans-Hex-2-enoyl-CoA + FADH2 (R04751, EC 1.3.8.7). Catalysed by acyl-CoA dehydrogenase: DM80_1410, DM80_3329, DM80_3557, DM80_4484.
22. trans-Hex-2-enoyl-CoA <=> (S)-Hydroxyhexanoyl-CoA. (S)-Hydroxyhexanoyl-CoA <=> trans-Hex-2-enoyl-CoA + H2O (R04749, EC 4.2.1.17). Catalysed by enoyl-CoA hydratase: DM80_1131.
23. (S)-Hydroxyhexanoyl-CoA <=> 3-Oxohexanoyl-CoA. (S)-Hydroxyhexanoyl-CoA + NAD+ <=> 3-Oxohexanoyl-CoA + NADH + H+ (R04748, EC 1.1.1.35). Catalysed by 3-hydroxyacyl-CoA dehydrogenase: DM80_2038, DM80_2195, DM80_3120.
24. 3-Oxohexanoyl-CoA <=> Butanoyl-CoA + Acetyl-CoA. Acetyl-CoA + Butanoyl-CoA <=> CoA + 3-Oxohexanoyl-CoA (R01177, EC 2.3.1.16, 2.3.1.9). Catalysed by acetyl-CoA C-acetyltransferase: DM80_2161, DM80_3122, DM80_3237, DM80_5561, DM80_5580; acetyl-CoA acyltransferase: DM80_2196.
25. Butanoyl-CoA <=> Crotonoyl-CoA. Butanoyl-CoA + FAD <=> FADH2 + Crotonoyl-CoA (R01175, EC 1.3.8.7). Catalysed by acyl-CoA dehydrogenase: DM80_1410, DM80_3329, DM80_3557, DM80_4484.
26. Crotonoyl-CoA <=> (S)-3-Hydroxybutanoyl-CoA. (S)-3-Hydroxybutanoyl-CoA <=> Crotonoyl-CoA + H2O (R03026, EC 4.2.1.17). Catalysed by enoyl-CoA hydratase: DM80_1131.
27. (S)-3-Hydroxybutanoyl-CoA <=> Acetoacetyl-CoA. (S)-3-Hydroxybutanoyl-CoA + NAD+ <=> Acetoacetyl-CoA + NADH + H+ (R01975, EC 1.1.1.35). Catalysed by 3-hydroxyacyl-CoA dehydrogenase: DM80_2038, DM80_2195, DM80_3120.
28. Acetoacetyl-CoA <=> Acetyl-CoA. 2 Acetyl-CoA <=> CoA + Acetoacetyl-CoA (R00238, EC 2.3.1.16, 2.3.1.9). Catalysed by acetyl-CoA C-acetyltransferase: DM80_2161, DM80_3122, DM80_3237, DM80_5561, DM80_5580; acetyl-CoA acyltransferase: DM80_2196.

Reaction sequence 3:
1. Acetyl-CoA + Oxaloacetate <=> Citrate. Citrate + CoA <=> Acetyl-CoA + H2O + Oxaloacetate (R00351, EC 2.3.3.1, 2.3.3.5). Catalysed by citrate synthase: DM80_1414, DM80_2428, gltA (DM80_3844); 2-methylcitrate synthase: DM80_4668.
2. Citrate <=> Isocitrate. Citrate <=> cis-Aconitate + H2O (R01325, EC 4.2.1.3). Catalysed by aconitate hydratase: acnA (DM80_3855); aconitate hydratase 2 / 2-methylisocitrate dehydratase: acnB (DM80_4326). Then: Isocitrate <=> cis-Aconitate + H2O (R01900, EC 4.2.1.3). Catalysed by aconitate hydratase: acnA; aconitate hydratase 2 / 2-methylisocitrate dehydratase: acnB. Alternatively: Citrate <=> Isocitrate (R01324, EC 4.2.1.3). Catalysed by aconitate hydratase: acnA; aconitate hydratase 2 / 2-methylisocitrate dehydratase: acnB.
3. Isocitrate <=> 2-Oxoglutarate. Isocitrate + NADP+ <=> Oxalosuccinate + NADPH + H+ (R01899, EC 1.1.1.42). Catalysed by isocitrate dehydrogenase: icd (DM80_2437), DM80_2438. Then: Oxalosuccinate <=> 2-Oxoglutarate + CO2 (R00268, EC 1.1.1.42). Catalysed by isocitrate dehydrogenase: icd, DM80_2438. Alternatively: Isocitrate + NADP+ <=> 2-Oxoglutarate + CO2 + NADPH + H+ (R00267, EC 1.1.1.42). Catalysed by isocitrate dehydrogenase: icd, DM80_2438.
4. 2-Oxoglutarate + Enzyme N6-(lipoyl)lysine => [Dihydrolipoyllysine-residue succinyltransferase] S-succinyldihydrolipoyllysine. 2-Oxoglutarate + Thiamin diphosphate <=> 3-Carboxy-1-hydroxypropyl-ThPP + CO2 (R00621, EC 1.2.4.2). Catalysed by 2-oxoglutarate dehydrogenase E1 component: sucA (DM80_151). Then: 3-Carboxy-1-hydroxypropyl-ThPP + Enzyme N6-(lipoyl)lysine <=> [Dihydrolipoyllysine-residue succinyltransferase] S-succinyldihydrolipoyllysine + Thiamin diphosphate (R03316, EC 1.2.4.2). Catalysed by 2-oxoglutarate dehydrogenase E1 component: sucA. Alternatively: 2-Oxoglutarate + Enzyme N6-(lipoyl)lysine <=> [Dihydrolipoyllysine-residue succinyltransferase] S-succinyldihydrolipoyllysine + CO2 (R01700, EC 1.2.4.2). Catalysed by 2-oxoglutarate dehydrogenase E1 component: sucA.
5. [Dihydrolipoyllysine-residue succinyltransferase] S-succinyldihydrolipoyllysine => Succinyl-CoA + Enzyme N6-(dihydrolipoyl)lysine. Succinyl-CoA + Enzyme N6-(dihydrolipoyl)lysine <=> CoA + [Dihydrolipoyllysine-residue succinyltransferase] S-succinyldihydrolipoyllysine (R02570, EC 2.3.1.61). Catalysed by 2-oxoglutarate dehydrogenase E2 component (dihydrolipoamide succinyltransferase): sucB (DM80_150).
6. Enzyme N6-(dihydrolipoyl)lysine <=> Enzyme N6-(lipoyl)lysine. Enzyme N6-(dihydrolipoyl)lysine + NAD+ <=> Enzyme N6-(lipoyl)lysine + NADH + H+ (R07618, EC 1.8.1.4). Catalysed by dihydrolipoyl dehydrogenase: lpdA (DM80_149), lpdA (DM80_2832).
7. Succinyl-CoA <=> Succinate. ATP + Succinate + CoA <=> ADP + Orthophosphate + Succinyl-CoA (R00405, EC 6.2.1.5). Catalysed by succinyl-CoA synthetase alpha subunit: sucD (DM80_2322); succinyl-CoA synthetase beta subunit: sucC (DM80_2321). Alternatively: Succinyl-CoA + Acetate <=> Acetyl-CoA + Succinate (R10343, EC 2.8.3.18). Catalysed by succinyl-CoA:acetate CoA-transferase: DM80_3627.
8. Succinate <=> Fumarate. Quinone + Succinate <=> Hydroquinone + Fumarate (R02164, EC 1.3.5.1). Catalysed by succinate dehydrogenase flavoprotein subunit: sdhA (DM80_3847), sdhA (DM80_6285); succinate dehydrogenase iron-sulfur subunit: DM80_3846, DM80_5718, DM80_6220, DM80_6284; succinate dehydrogenase cytochrome b subunit: sdhC (DM80_3849), sdhC (DM80_6287); succinate dehydrogenase membrane anchor subunit: sdhD (DM80_3848), sdhD (DM80_6286).
9. Fumarate <=> (S)-Malate. (S)-Malate <=> Fumarate + H2O (R01082, EC 4.2.1.2). Catalysed by fumarate hydratase, class I: DM80_2776; fumarate hydratase, class II: fumC (DM80_552).
10. (S)-Malate <=> Oxaloacetate. (S)-Malate + NAD+ <=> Oxaloacetate + NADH + H+ (R00342, EC 1.1.1.37). Catalysed by malate dehydrogenase: mdh (DM80_3851).

Reaction sequence 4 (genes listed for only part of it):
1. GTP <=> Formamidopyrimidine nucleoside triphosphate. GTP + H2O <=> Formamidopyrimidine nucleoside triphosphate (R00428, EC 3.5.4.16). Catalysed by GTP cyclohydrolase IA: folE (DM80_4503), DM80_6282; GTP cyclohydrolase IB: folE2 (DM80_4035), DM80_4776.
2. Formamidopyrimidine nucleoside triphosphate <=> 2,5-Diaminopyrimidine nucleoside triphosphate. Formamidopyrimidine nucleoside triphosphate + H2O <=> 2,5-Diaminopyrimidine nucleoside triphosphate + Formate (R05046, EC 3.5.4.16). Catalysed by GTP cyclohydrolase IA: folE, DM80_6282; GTP cyclohydrolase IB: folE2, DM80_4776.
3. 2,5-Diaminopyrimidine nucleoside triphosphate <=> 2,5-Diamino-6-(5'-triphosphoryl-3',4'-trihydroxy-2'-oxopentyl)-amino-4-oxopyrimidine (R05048, EC 3.5.4.16). Catalysed by GTP cyclohydrolase IA: folE, DM80_6282; GTP cyclohydrolase IB: folE2, DM80_4776.
4. 2,5-Diamino-6-(5'-triphosphoryl-3',4'-trihydroxy-2'-oxopentyl)-amino-4-oxopyrimidine <=> 7,8-Dihydroneopterin 3'-triphosphate. 7,8-Dihydroneopterin 3'-triphosphate + H2O <=> 2,5-Diamino-6-(5'-triphosphoryl-3',4'-trihydroxy-2'-oxopentyl)-amino-4-oxopyrimidine (R04639, EC 3.5.4.16). Catalysed by GTP cyclohydrolase IA: folE, DM80_6282; GTP cyclohydrolase IB: folE2, DM80_4776.
5. 7,8-Dihydroneopterin 3'-triphosphate <=> Dihydroneopterin phosphate. 7,8-Dihydroneopterin 3'-triphosphate + H2O <=> Dihydroneopterin phosphate + Diphosphate (R04638, EC 3.6.1.67). Catalysed by dihydroneopterin triphosphate diphosphatase: DM80_2191.
6. Dihydroneopterin phosphate <=> 7,8-Dihydroneopterin. Reaction R04621. No gene is listed for this step.
7. 7,8-Dihydroneopterin <=> 6-(Hydroxymethyl)-7,8-dihydropterin. 7,8-Dihydroneopterin <=> Glycolaldehyde + 6-(Hydroxymethyl)-7,8-dihydropterin (R03504, EC 4.1.2.25). Catalysed by 7,8-dihydroneopterin aldolase/epimerase/oxygenase: DM80_1944, DM80_4899.
8. 6-(Hydroxymethyl)-7,8-dihydropterin <=> 6-Hydroxymethyl-7,8-dihydropterin diphosphate. ATP + 6-(Hydroxymethyl)-7,8-dihydropterin <=> AMP + 6-Hydroxymethyl-7,8-dihydropterin diphosphate (R03503, EC 2.7.6.3). Catalysed by 2-amino-4-hydroxy-6-hydroxymethyldihydropteridine diphosphokinase: folK (DM80_912).
9. From the product of step 7: 6-(Hydroxymethyl)-7,8-dihydropterin <=> Dihydropteroate. 6-(Hydroxymethyl)-7,8-dihydropterin + 4-Aminobenzoate <=> Dihydropteroate + H2O (R03066, EC 2.5.1.15). Catalysed by dihydropteroate synthase: folP (DM80_355).
10. From the product of step 8: 6-Hydroxymethyl-7,8-dihydropterin diphosphate <=> Dihydropteroate. 6-Hydroxymethyl-7,8-dihydropterin diphosphate + 4-Aminobenzoate <=> Diphosphate + Dihydropteroate (R03067, EC 2.5.1.15). Catalysed by dihydropteroate synthase: folP.
11. Dihydropteroate <=> Dihydrofolate. ATP + Dihydropteroate + L-Glutamate <=> ADP + Orthophosphate + Dihydrofolate (R02237, EC 6.3.2.12, 6.3.2.17). Catalysed by dihydrofolate synthase / folylpolyglutamate synthase: folC (DM80_3821).
12. Dihydrofolate <=> Tetrahydrofolate. Tetrahydrofolate + NAD+ <=> Dihydrofolate + NADH + H+ (R00936, EC 1.5.1.3). Catalysed by dihydrofolate reductase: DM80_560. Alternatively: Tetrahydrofolate + NADP+ <=> Dihydrofolate + NADPH + H+ (R00939, EC 1.5.1.3). Catalysed by dihydrofolate reductase: DM80_560.

Reaction sequence 5:
1. 5-Phospho-alpha-D-ribose 1-diphosphate + L-Glutamine <=> 5-Phosphoribosylamine. 5-Phosphoribosylamine + Diphosphate + L-Glutamate <=> L-Glutamine + 5-Phospho-alpha-D-ribose 1-diphosphate + H2O (R01072, EC 2.4.2.14). Catalysed by amidophosphoribosyltransferase: purF (DM80_3818).
2. 5-Phosphoribosylamine <=> 5'-Phosphoribosylglycinamide. ATP + 5-Phosphoribosylamine + Glycine <=> ADP + Orthophosphate + 5'-Phosphoribosylglycinamide (R04144, EC 6.3.4.13). Catalysed by phosphoribosylamine---glycine ligase: purD (DM80_2668), DM80_3086.
3. 5'-Phosphoribosylglycinamide <=> 5'-Phosphoribosyl-N-formylglycinamide. 10-Formyltetrahydrofolate + 5'-Phosphoribosylglycinamide <=> Tetrahydrofolate + 5'-Phosphoribosyl-N-formylglycinamide (R04325, EC 2.1.2.2). Catalysed by phosphoribosylglycinamide formyltransferase 1: purN (DM80_2452). Alternatively: Formate + ATP + 5'-Phosphoribosylglycinamide <=> ADP + Orthophosphate + 5'-Phosphoribosyl-N-formylglycinamide (R06974, EC 6.3.1.21). Catalysed by phosphoribosylglycinamide formyltransferase 2: purT (DM80_2645).
4. 5'-Phosphoribosyl-N-formylglycinamide <=> 2-(Formamido)-N1-(5'-phosphoribosyl)acetamidine. ATP + 5'-Phosphoribosyl-N-formylglycinamide + L-Glutamine + H2O <=> ADP + Orthophosphate + 2-(Formamido)-N1-(5'-phosphoribosyl)acetamidine + L-Glutamate (R04463, EC 6.3.5.3). Catalysed by phosphoribosylformylglycinamidine synthase: purL (DM80_3112).
5. 2-(Formamido)-N1-(5'-phosphoribosyl)acetamidine <=> Aminoimidazole ribotide. ATP + 2-(Formamido)-N1-(5'-phosphoribosyl)acetamidine <=> ADP + Orthophosphate + Aminoimidazole ribotide (R04208, EC 6.3.3.1). Catalysed by phosphoribosylformylglycinamidine cyclo-ligase: purM (DM80_908).
6. Aminoimidazole ribotide <=> 5-Carboxyamino-1-(5-phospho-D-ribosyl)imidazole. ATP + Aminoimidazole ribotide + HCO3- <=> ADP + Orthophosphate + 5-Carboxyamino-1-(5-phospho-D-ribosyl)imidazole (R07404, EC 6.3.4.18). Catalysed by 5-(carboxyamino)imidazole ribonucleotide synthase: purK (DM80_2343).
7. 5-Carboxyamino-1-(5-phospho-D-ribosyl)imidazole <=> 1-(5-Phospho-D-ribosyl)-5-amino-4-imidazolecarboxylate (R07405, EC 5.4.99.18). Catalysed by 5-(carboxyamino)imidazole ribonucleotide mutase: purE (DM80_2342).
8. 1-(5-Phospho-D-ribosyl)-5-amino-4-imidazolecarboxylate <=> 1-(5'-Phosphoribosyl)-5-amino-4-(N-succinocarboxamide)-imidazole. ATP + 1-(5-Phospho-D-ribosyl)-5-amino-4-imidazolecarboxylate + L-Aspartate <=> ADP + Orthophosphate + 1-(5'-Phosphoribosyl)-5-amino-4-(N-succinocarboxamide)-imidazole (R04591, EC 6.3.2.6). Catalysed by phosphoribosylaminoimidazole-succinocarboxamide synthase: purC (DM80_2341).
9. 1-(5'-Phosphoribosyl)-5-amino-4-(N-succinocarboxamide)-imidazole <=> 1-(5'-Phosphoribosyl)-5-amino-4-imidazolecarboxamide. 1-(5'-Phosphoribosyl)-5-amino-4-(N-succinocarboxamide)-imidazole <=> Fumarate + 1-(5'-Phosphoribosyl)-5-amino-4-imidazolecarboxamide (R04559, EC 4.3.2.2). Catalysed by adenylosuccinate lyase: purB (DM80_1005).
10. 1-(5'-Phosphoribosyl)-5-amino-4-imidazolecarboxamide <=> 1-(5'-Phosphoribosyl)-5-formamido-4-imidazolecarboxamide. 10-Formyltetrahydrofolate + 1-(5'-Phosphoribosyl)-5-amino-4-imidazolecarboxamide <=> Tetrahydrofolate + 1-(5'-Phosphoribosyl)-5-formamido-4-imidazolecarboxamide (R04560, EC 2.1.2.3). Catalysed by phosphoribosylaminoimidazolecarboxamide formyltransferase / IMP cyclohydrolase: purH (DM80_981).
11. 1-(5'-Phosphoribosyl)-5-formamido-4-imidazolecarboxamide <=> IMP. IMP + H2O <=> 1-(5'-Phosphoribosyl)-5-formamido-4-imidazolecarboxamide (R01127, EC 3.5.4.10). Catalysed by phosphoribosylaminoimidazolecarboxamide formyltransferase / IMP cyclohydrolase: purH.

Reaction sequence 6:
1. beta-D-Glucose 6-phosphate <=> D-Glucono-1,5-lactone 6-phosphate. beta-D-Glucose 6-phosphate + NADP+ <=> D-Glucono-1,5-lactone 6-phosphate + NADPH + H+ (R02736, EC 1.1.1.363, 1.1.1.49). Catalysed by glucose-6-phosphate 1-dehydrogenase: zwf (DM80_4733), zwf (DM80_733). Alternatively: beta-D-Glucose 6-phosphate + NAD+ <=> D-Glucono-1,5-lactone 6-phosphate + NADH + H+ (R10907, EC 1.1.1.363). Catalysed by glucose-6-phosphate 1-dehydrogenase: zwf.
2. D-Glucono-1,5-lactone 6-phosphate <=> 6-Phospho-D-gluconate. D-Glucono-1,5-lactone 6-phosphate + H2O <=> 6-Phospho-D-gluconate (R02035, EC 3.1.1.31). Catalysed by 6-phosphogluconolactonase: pgl (DM80_734); 6-phosphogluconolactonase: DM80_2638, DM80_2785, DM80_3773.
3. 6-Phospho-D-gluconate <=> D-Ribulose 5-phosphate. 6-Phospho-D-gluconate + NADP+ <=> D-Ribulose 5-phosphate + CO2 + NADPH + H+ (R01528, EC 1.1.1.44). Catalysed by 6-phosphogluconate dehydrogenase: gnd (DM80_3875). Alternatively: 6-Phospho-D-gluconate + NAD+ <=> D-Ribulose 5-phosphate + CO2 + NADH + H+ (R10221, EC 1.1.1.343). Catalysed by 6-phosphogluconate dehydrogenase: gnd.
4. D-Ribulose 5-phosphate <=> D-Xylulose 5-phosphate (R01529, EC 5.1.3.1). Catalysed by ribulose-phosphate 3-epimerase: rpe (DM80_1140).
5. From the product of step 3: D-Ribulose 5-phosphate <=> D-Ribose 5-phosphate. D-Ribose 5-phosphate <=> D-Ribulose 5-phosphate (R01056, EC 5.3.1.6). Catalysed by ribose 5-phosphate isomerase A: rpiA (DM80_83).
6. D-Ribose 5-phosphate + D-Xylulose 5-phosphate <=> Sedoheptulose 7-phosphate + D-Glyceraldehyde 3-phosphate. Sedoheptulose 7-phosphate + D-Glyceraldehyde 3-phosphate <=> D-Ribose 5-phosphate + D-Xylulose 5-phosphate (R01641, EC 2.2.1.1). Catalysed by transketolase: tkt (DM80_1033), DM80_4162, DM80_4163.
7. Sedoheptulose 7-phosphate + D-Glyceraldehyde 3-phosphate <=> D-Erythrose 4-phosphate + D-Fructose 6-phosphate (R08575, EC 2.2.1.2). Catalysed by transaldolase: tal (DM80_2625).
8. D-Erythrose 4-phosphate + D-Xylulose 5-phosphate <=> D-Fructose 6-phosphate + D-Glyceraldehyde 3-phosphate. D-Fructose 6-phosphate + D-Glyceraldehyde 3-phosphate <=> D-Erythrose 4-phosphate + D-Xylulose 5-phosphate (R01067, EC 2.2.1.1). Catalysed by transketolase: tkt, DM80_4162, DM80_4163.
9. D-Fructose 6-phosphate <=> alpha-D-Glucose 6-phosphate. alpha-D-Glucose 6-phosphate <=> D-Fructose 6-phosphate (R13199, EC 5.3.1.9). Catalysed by glucose-6-phosphate isomerase: DM80_3109.
10. alpha-D-Glucose 6-phosphate <=> beta-D-Glucose 6-phosphate (R02739, EC 5.3.1.9). Catalysed by glucose-6-phosphate isomerase: DM80_3109.

Reaction sequence 7:
1. Pyruvate <=> (S)-2-Acetolactate. (S)-2-Acetolactate + CO2 <=> 2 Pyruvate (R00226, EC 2.2.1.6). Catalysed by acetolactate synthase I/II/III large subunit: DM80_1556, ilvB (DM80_2699), DM80_3760, DM80_4122, DM80_5298; acetolactate synthase I/III small subunit: ilvN (DM80_2700).

Name of this pathway: Metabolic pathways - Burkholderia multivorans DDS 15A-1
KEGG pathway bmk01100
Class: Pathway map
